Model Exported from COBRA Toolbox (emilpaulitz/PCM): Lightreactions (part 13 of 14)
Organism: an organism or community that the file does not name
7 reactions and 120 genes.

(continued) ATIshikawa_2G45920 and ATIshikawa_3G25250 and ATIshikawa_4G13100 and ATIshikawa_4G20040 and ATIshikawa_5G62350 and AtCg00510 and AtCg00630 and AtCg01060) or (ATIshikawa_CG10320 and ATIshikawa_CG10670 and ATIshikawa_1G17260 and ATIshikawa_1G37180 and ATIshikawa_1G38110 and ATIshikawa_1G51060 and ATIshikawa_2G20310 and ATIshikawa_2G45920 and ATIshikawa_3G25250 and ATIshikawa_4G13100 and ATIshikawa_4G20040 and ATIshikawa_5G62350 and AtCg00510 and AtCg00630 and AtCg01060) or (ATIshikawa_CG10320 and ATIshikawa_CG10660 and ATIshikawa_1G17260 and ATIshikawa_1G37180 and ATIshikawa_1G38110 and ATIshikawa_1G51060 and ATIshikawa_2G20310 and ATIshikawa_2G45920 and ATIshikawa_3G25250 and ATIshikawa_4G13100 and ATIshikawa_4G20040 and ATIshikawa_5G62350 and AtCg00510 and AtCg00630 and AtCg01060) or (ATIshikawa_CG10460 and ATIshikawa_CG10470 and ATIshikawa_1G17260 and ATIshikawa_1G37180 and ATIshikawa_1G38110 and ATIshikawa_1G51060 and ATIshikawa_2G20310 and ATIshikawa_2G45920 and ATIshikawa_3G25250 and ATIshikawa_4G13100 and ATIshikawa_4G20040 and ATIshikawa_5G62350 and AtCg00510 and AtCg00630 and AtCg01060) or (ATIshikawa_CG10320 and ATIshikawa_CG10540 and ATIshikawa_1G17260 and ATIshikawa_1G37180 and ATIshikawa_1G38110 and ATIshikawa_1G51060 and ATIshikawa_2G20310 and ATIshikawa_2G45920 and ATIshikawa_3G25250 and ATIshikawa_4G13100 and ATIshikawa_4G20040 and ATIshikawa_5G62350 and AtCg00510 and AtCg00630 and AtCg01060) or (ATIshikawa_CG10320 and ATIshikawa_CG10530 and ATIshikawa_1G17260 and ATIshikawa_1G37180 and ATIshikawa_1G38110 and ATIshikawa_1G51060 and ATIshikawa_2G20310 and ATIshikawa_2G45920 and ATIshikawa_3G25250 and ATIshikawa_4G13100 and ATIshikawa_4G20040 and ATIshikawa_5G62350 and AtCg00510 and AtCg00630 and AtCg01060) or (ATIshikawa_CG10320 and ATIshikawa_CG10470 and ATIshikawa_1G17260 and ATIshikawa_1G37180 and ATIshikawa_1G38110 and ATIshikawa_1G51060 and ATIshikawa_2G20310 and ATIshikawa_2G45920 and ATIshikawa_3G25250 and ATIshikawa_4G13100 and ATIshikawa_4G20040 and ATIshikawa_5G62350 and AtCg00510 and AtCg00630 and AtCg01060) or (ATIshikawa_CG10320 and ATIshikawa_CG10460 and ATIshikawa_1G17260 and ATIshikawa_1G37180 and ATIshikawa_1G38110 and ATIshikawa_1G51060 and ATIshikawa_2G20310 and ATIshikawa_2G45920 and ATIshikawa_3G25250 and ATIshikawa_4G13100 and ATIshikawa_4G20040 and ATIshikawa_5G62350 and AtCg00510 and AtCg00630 and AtCg01060) or (ATIshikawa_CG10810 and ATIshikawa_CG11060 and ATIshikawa_1G12090 and ATIshikawa_1G17260 and ATIshikawa_1G37180 and ATIshikawa_1G38110 and ATIshikawa_1G51060 and ATIshikawa_2G45920 and ATIshikawa_3G25250 and ATIshikawa_4G20040 and ATIshikawa_4G36410 and ATIshikawa_5G62350 and AtCg00510 and AtCg00630 and AtCg01060) or (ATIshikawa_CG10810 and ATIshikawa_CG10950 and ATIshikawa_1G12090 and ATIshikawa_1G17260 and ATIshikawa_1G37180 and ATIshikawa_1G38110 and ATIshikawa_1G51060 and ATIshikawa_2G45920 and ATIshikawa_3G25250 and ATIshikawa_4G20040 and ATIshikawa_4G36410 and ATIshikawa_5G62350 and AtCg00510 and AtCg00630 and AtCg01060) or (ATIshikawa_CG10660 and ATIshikawa_CG11060 and ATIshikawa_1G12090 and ATIshikawa_1G17260 and ATIshikawa_1G37180 and ATIshikawa_1G38110 and ATIshikawa_1G51060 and ATIshikawa_2G45920 and ATIshikawa_3G25250 and ATIshikawa_4G20040 and ATIshikawa_4G36410 and ATIshikawa_5G62350 and AtCg00510 and AtCg00630 and AtCg01060) or (ATIshikawa_CG10810 and ATIshikawa_CG10820 and ATIshikawa_1G12090 and ATIshikawa_1G17260 and ATIshikawa_1G37180 and ATIshikawa_1G38110 and ATIshikawa_1G51060 and ATIshikawa_2G45920 and ATIshikawa_3G25250 and ATIshikawa_4G20040 and ATIshikawa_4G36410 and ATIshikawa_5G62350 and AtCg00510 and AtCg00630 and AtCg01060) or (ATIshikawa_CG10660 and ATIshikawa_CG10950 and ATIshikawa_1G12090 and ATIshikawa_1G17260 and ATIshikawa_1G37180 and ATIshikawa_1G38110 and ATIshikawa_1G51060 and ATIshikawa_2G45920 and ATIshikawa_3G25250 and ATIshikawa_4G20040 and ATIshikawa_4G36410 and ATIshikawa_5G62350 and AtCg00510 and AtCg00630 and AtCg01060) or (ATIshikawa_CG10530 and ATIshikawa_CG11060 and ATIshikawa_1G12090 and ATIshikawa_1G17260 and ATIshikawa_1G37180 and ATIshikawa_1G38110 and ATIshikawa_1G51060 and ATIshikawa_2G45920 and ATIshikawa_3G25250 and ATIshikawa_4G20040 and ATIshikawa_4G36410 and ATIshikawa_5G62350 and AtCg00510 and AtCg00630 and AtCg01060) or (ATIshikawa_CG10460 and ATIshikawa_CG11060 and ATIshikawa_1G12090 and ATIshikawa_1G17260 and ATIshikawa_1G37180 and ATIshikawa_1G38110 and ATIshikawa_1G51060 and ATIshikawa_2G45920 and ATIshikawa_3G25250 and ATIshikawa_4G20040 and ATIshikawa_4G36410 and ATIshikawa_5G62350 and AtCg00510 and AtCg00630 and AtCg01060) or (ATIshikawa_CG10670 and ATIshikawa_CG10810 and ATIshikawa_1G12090 and ATIshikawa_1G17260 and ATIshikawa_1G37180 and ATIshikawa_1G38110 and ATIshikawa_1G51060 and ATIshikawa_2G45920 and ATIshikawa_3G25250 and ATIshikawa_4G20040 and ATIshikawa_4G36410 and ATIshikawa_5G62350 and AtCg00510 and AtCg00630 and AtCg01060) or (ATIshikawa_CG10660 and ATIshikawa_CG10820 and ATIshikawa_1G12090 and ATIshikawa_1G17260 and ATIshikawa_1G37180 and ATIshikawa_1G38110 and ATIshikawa_1G51060 and ATIshikawa_2G45920 and ATIshikawa_3G25250 and ATIshikawa_4G20040 and ATIshikawa_4G36410 and ATIshikawa_5G62350 and AtCg00510 and AtCg00630 and AtCg01060) or (ATIshikawa_CG10530 and ATIshikawa_CG10950 and ATIshikawa_1G12090 and ATIshikawa_1G17260 and ATIshikawa_1G37180 and ATIshikawa_1G38110 and ATIshikawa_1G51060 and ATIshikawa_2G45920 and ATIshikawa_3G25250 and ATIshikawa_4G20040 and ATIshikawa_4G36410 and ATIshikawa_5G62350 and AtCg00510 and AtCg00630 and AtCg01060) or (ATIshikawa_CG10460 and ATIshikawa_CG10950 and ATIshikawa_1G12090 and ATIshikawa_1G17260 and ATIshikawa_1G37180 and ATIshikawa_1G38110 and ATIshikawa_1G51060 and ATIshikawa_2G45920 and ATIshikawa_3G25250 and ATIshikawa_4G20040 and ATIshikawa_4G36410 and ATIshikawa_5G62350 and AtCg00510 and AtCg00630 and AtCg01060) or (ATIshikawa_CG10320 and ATIshikawa_CG11060 and ATIshikawa_1G12090 and ATIshikawa_1G17260 and ATIshikawa_1G37180 and ATIshikawa_1G38110 and ATIshikawa_1G51060 and ATIshikawa_2G45920 and ATIshikawa_3G25250 and ATIshikawa_4G20040 and ATIshikawa_4G36410 and ATIshikawa_5G62350 and AtCg00510 and AtCg00630 and AtCg01060) or (ATIshikawa_CG10540 and ATIshikawa_CG10810 and ATIshikawa_1G12090 and ATIshikawa_1G17260 and ATIshikawa_1G37180 and ATIshikawa_1G38110 and ATIshikawa_1G51060 and ATIshikawa_2G45920 and ATIshikawa_3G25250 and ATIshikawa_4G20040 and ATIshikawa_4G36410 and ATIshikawa_5G62350 and AtCg00510 and AtCg00630 and AtCg01060) or (ATIshikawa_CG10530 and ATIshikawa_CG10820 and ATIshikawa_1G12090 and ATIshikawa_1G17260 and ATIshikawa_1G37180 and ATIshikawa_1G38110 and ATIshikawa_1G51060 and ATIshikawa_2G45920 and ATIshikawa_3G25250 and ATIshikawa_4G20040 and ATIshikawa_4G36410 and ATIshikawa_5G62350 and AtCg00510 and AtCg00630 and AtCg01060) or (ATIshikawa_CG10660 and ATIshikawa_CG10670 and ATIshikawa_1G12090 and ATIshikawa_1G17260 and ATIshikawa_1G37180 and ATIshikawa_1G38110 and ATIshikawa_1G51060 and ATIshikawa_2G45920 and ATIshikawa_3G25250 and ATIshikawa_4G20040 and ATIshikawa_4G36410 and ATIshikawa_5G62350 and AtCg00510 and AtCg00630 and AtCg01060) or (ATIshikawa_CG10470 and ATIshikawa_CG10810 and ATIshikawa_1G12090 and ATIshikawa_1G17260 and ATIshikawa_1G37180 and ATIshikawa_1G38110 and ATIshikawa_1G51060 and ATIshikawa_2G45920 and ATIshikawa_3G25250 and ATIshikawa_4G20040 and ATIshikawa_4G36410 and ATIshikawa_5G62350 and AtCg00510 and AtCg00630 and AtCg01060) or (ATIshikawa_CG10460 and ATIshikawa_CG10820 and ATIshikawa_1G12090 and ATIshikawa_1G17260 and ATIshikawa_1G37180 and ATIshikawa_1G38110 and ATIshikawa_1G51060 and ATIshikawa_2G45920 and ATIshikawa_3G25250 and ATIshikawa_4G20040 and ATIshikawa_4G36410 and ATIshikawa_5G62350 and AtCg00510 and AtCg00630 and AtCg01060) or (ATIshikawa_CG10320 and ATIshikawa_CG10950 and ATIshikawa_1G12090 and ATIshikawa_1G17260 and ATIshikawa_1G37180 and ATIshikawa_1G38110 and ATIshikawa_1G51060 and ATIshikawa_2G45920 and ATIshikawa_3G25250 and ATIshikawa_4G20040 and ATIshikawa_4G36410 and ATIshikawa_5G62350 and AtCg00510 and AtCg00630 and AtCg01060) or (ATIshikawa_CG10540 and ATIshikawa_CG10660 and ATIshikawa_1G12090 and ATIshikawa_1G17260 and ATIshikawa_1G37180 and ATIshikawa_1G38110 and ATIshikawa_1G51060 and ATIshikawa_2G45920 and ATIshikawa_3G25250 and ATIshikawa_4G20040 and ATIshikawa_4G36410 and ATIshikawa_5G62350 and AtCg00510 and AtCg00630 and AtCg01060) or (ATIshikawa_CG10530 and ATIshikawa_CG10670 and ATIshikawa_1G12090 and ATIshikawa_1G17260 and ATIshikawa_1G37180 and ATIshikawa_1G38110 and ATIshikawa_1G51060 and ATIshikawa_2G45920 and ATIshikawa_3G25250 and ATIshikawa_4G20040 and ATIshikawa_4G36410 and ATIshikawa_5G62350 and AtCg00510 and AtCg00630 and AtCg01060) or (ATIshikawa_CG10320 and ATIshikawa_CG10820 and ATIshikawa_1G12090 and ATIshikawa_1G17260 and ATIshikawa_1G37180 and ATIshikawa_1G38110 and ATIshikawa_1G51060 and ATIshikawa_2G45920 and ATIshikawa_3G25250 and ATIshikawa_4G20040 and ATIshikawa_4G36410 and ATIshikawa_5G62350 and AtCg00510 and AtCg00630 and AtCg01060) or (ATIshikawa_CG10470 and ATIshikawa_CG10660 and ATIshikawa_1G12090 and ATIshikawa_1G17260 and ATIshikawa_1G37180 and ATIshikawa_1G38110 and ATIshikawa_1G51060 and ATIshikawa_2G45920 and ATIshikawa_3G25250 and ATIshikawa_4G20040 and ATIshikawa_4G36410 and ATIshikawa_5G62350 and AtCg00510 and AtCg00630 and AtCg01060) or (ATIshikawa_CG10460 and ATIshikawa_CG10670 and ATIshikawa_1G12090 and ATIshikawa_1G17260 and ATIshikawa_1G37180 and ATIshikawa_1G38110 and ATIshikawa_1G51060 and ATIshikawa_2G45920 and ATIshikawa_3G25250 and ATIshikawa_4G20040 and ATIshikawa_4G36410 and ATIshikawa_5G62350 and AtCg00510 and AtCg00630 and AtCg01060) or (ATIshikawa_CG10320 and ATIshikawa_CG10810 and ATIshikawa_1G12090 and ATIshikawa_1G17260 and ATIshikawa_1G37180 and ATIshikawa_1G38110 and ATIshikawa_1G51060 and ATIshikawa_2G45920 and ATIshikawa_3G25250 and ATIshikawa_4G20040 and ATIshikawa_4G36410 and ATIshikawa_5G62350 and AtCg00510 and AtCg00630 and AtCg01060) or (ATIshikawa_CG10530 and ATIshikawa_CG10540 and ATIshikawa_1G12090 and ATIshikawa_1G17260 and ATIshikawa_1G37180 and ATIshikawa_1G38110 and ATIshikawa_1G51060 and ATIshikawa_2G45920 and ATIshikawa_3G25250 and ATIshikawa_4G20040 and ATIshikawa_4G36410 and ATIshikawa_5G62350 and AtCg00510 and AtCg00630 and AtCg01060) or (ATIshikawa_CG10470 and ATIshikawa_CG10530 and ATIshikawa_1G12090 and ATIshikawa_1G17260 and ATIshikawa_1G37180 and ATIshikawa_1G38110 and ATIshikawa_1G51060 and ATIshikawa_2G45920 and ATIshikawa_3G25250 and ATIshikawa_4G20040 and ATIshikawa_4G36410 and ATIshikawa_5G62350 and AtCg00510 and AtCg00630 and AtCg01060) or (ATIshikawa_CG10460 and ATIshikawa_CG10540 and ATIshikawa_1G12090 and ATIshikawa_1G17260 and ATIshikawa_1G37180 and ATIshikawa_1G38110 and ATIshikawa_1G51060 and ATIshikawa_2G45920 and ATIshikawa_3G25250 and ATIshikawa_4G20040 and ATIshikawa_4G36410 and ATIshikawa_5G62350 and AtCg00510 and AtCg00630 and AtCg01060) or (ATIshikawa_CG10320 and ATIshikawa_CG10670 and ATIshikawa_1G12090 and ATIshikawa_1G17260 and ATIshikawa_1G37180 and ATIshikawa_1G38110 and ATIshikawa_1G51060 and ATIshikawa_2G45920 and ATIshikawa_3G25250 and ATIshikawa_4G20040 and ATIshikawa_4G36410 and ATIshikawa_5G62350 and AtCg00510 and AtCg00630 and AtCg01060) or (ATIshikawa_CG10320 and ATIshikawa_CG10660 and ATIshikawa_1G12090 and ATIshikawa_1G17260 and ATIshikawa_1G37180 and ATIshikawa_1G38110 and ATIshikawa_1G51060 and ATIshikawa_2G45920 and ATIshikawa_3G25250 and ATIshikawa_4G20040 and ATIshikawa_4G36410 and ATIshikawa_5G62350 and AtCg00510 and AtCg00630 and AtCg01060) or (ATIshikawa_CG10460 and ATIshikawa_CG10470 and ATIshikawa_1G12090 and ATIshikawa_1G17260 and ATIshikawa_1G37180 and ATIshikawa_1G38110 and ATIshikawa_1G51060 and ATIshikawa_2G45920 and ATIshikawa_3G25250 and ATIshikawa_4G20040 and ATIshikawa_4G36410 and ATIshikawa_5G62350 and AtCg00510 and AtCg00630 and AtCg01060) or (ATIshikawa_CG10320 and ATIshikawa_CG10540 and ATIshikawa_1G12090 and ATIshikawa_1G17260 and ATIshikawa_1G37180 and ATIshikawa_1G38110 and ATIshikawa_1G51060 and ATIshikawa_2G45920 and ATIshikawa_3G25250 and ATIshikawa_4G20040 and ATIshikawa_4G36410 and ATIshikawa_5G62350 and AtCg00510 and AtCg00630 and AtCg01060) or (ATIshikawa_CG10320 and ATIshikawa_CG10530 and ATIshikawa_1G12090 and ATIshikawa_1G17260 and ATIshikawa_1G37180 and ATIshikawa_1G38110 and ATIshikawa_1G51060 and ATIshikawa_2G45920 and ATIshikawa_3G25250 and ATIshikawa_4G20040 and ATIshikawa_4G36410 and ATIshikawa_5G62350 and AtCg00510 and AtCg00630 and AtCg01060) or (ATIshikawa_CG10320 and ATIshikawa_CG10470 and ATIshikawa_1G12090 and ATIshikawa_1G17260 and ATIshikawa_1G37180 and ATIshikawa_1G38110 and ATIshikawa_1G51060 and ATIshikawa_2G45920 and ATIshikawa_3G25250 and ATIshikawa_4G20040 and ATIshikawa_4G36410 and ATIshikawa_5G62350 and AtCg00510 and AtCg00630 and AtCg01060) or (ATIshikawa_CG10320 and ATIshikawa_CG10460 and ATIshikawa_1G12090 and ATIshikawa_1G17260 and ATIshikawa_1G37180 and ATIshikawa_1G38110 and ATIshikawa_1G51060 and ATIshikawa_2G45920 and ATIshikawa_3G25250 and ATIshikawa_4G20040 and ATIshikawa_4G36410 and ATIshikawa_5G62350 and AtCg00510 and AtCg00630 and AtCg01060) or (ATIshikawa_CG10810 and ATIshikawa_CG11060 and ATIshikawa_1G17260 and ATIshikawa_1G37180 and ATIshikawa_1G38110 and ATIshikawa_1G47890 and ATIshikawa_1G51060 and ATIshikawa_2G20310 and ATIshikawa_2G45920 and ATIshikawa_4G13100 and ATIshikawa_4G20040 and ATIshikawa_5G62350 and AtCg00510 and AtCg00630 and AtCg01060) or (ATIshikawa_CG10810 and ATIshikawa_CG10950 and ATIshikawa_1G17260 and ATIshikawa_1G37180 and ATIshikawa_1G38110 and ATIshikawa_1G47890 and ATIshikawa_1G51060 and ATIshikawa_2G20310 and ATIshikawa_2G45920 and ATIshikawa_4G13100 and ATIshikawa_4G20040 and ATIshikawa_5G62350 and AtCg00510 and AtCg00630 and AtCg01060) or (ATIshikawa_CG10660 and ATIshikawa_CG11060 and ATIshikawa_1G17260 and ATIshikawa_1G37180 and ATIshikawa_1G38110 and ATIshikawa_1G47890 and ATIshikawa_1G51060 and ATIshikawa_2G20310 and ATIshikawa_2G45920 and ATIshikawa_4G13100 and ATIshikawa_4G20040 and ATIshikawa_5G62350 and AtCg00510 and AtCg00630 and AtCg01060) or (ATIshikawa_CG10810 and ATIshikawa_CG10820 and ATIshikawa_1G17260 and ATIshikawa_1G37180 and ATIshikawa_1G38110 and ATIshikawa_1G47890 and ATIshikawa_1G51060 and ATIshikawa_2G20310 and ATIshikawa_2G45920 and ATIshikawa_4G13100 and ATIshikawa_4G20040 and ATIshikawa_5G62350 and AtCg00510 and AtCg00630 and AtCg01060) or (ATIshikawa_CG10660 and ATIshikawa_CG10950 and ATIshikawa_1G17260 and ATIshikawa_1G37180 and ATIshikawa_1G38110 and ATIshikawa_1G47890 and ATIshikawa_1G51060 and ATIshikawa_2G20310 and ATIshikawa_2G45920 and ATIshikawa_4G13100 and ATIshikawa_4G20040 and ATIshikawa_5G62350 and AtCg00510 and AtCg00630 and AtCg01060) or (ATIshikawa_CG10530 and ATIshikawa_CG11060 and ATIshikawa_1G17260 and ATIshikawa_1G37180 and ATIshikawa_1G38110 and ATIshikawa_1G47890 and ATIshikawa_1G51060 and ATIshikawa_2G20310 and ATIshikawa_2G45920 and ATIshikawa_4G13100 and ATIshikawa_4G20040 and ATIshikawa_5G62350 and AtCg00510 and AtCg00630 and AtCg01060) or (ATIshikawa_CG10460 and ATIshikawa_CG11060 and ATIshikawa_1G17260 and ATIshikawa_1G37180 and ATIshikawa_1G38110 and ATIshikawa_1G47890 and ATIshikawa_1G51060 and ATIshikawa_2G20310 and ATIshikawa_2G45920 and ATIshikawa_4G13100 and ATIshikawa_4G20040 and ATIshikawa_5G62350 and AtCg00510 and AtCg00630 and AtCg01060) or (ATIshikawa_CG10670 and ATIshikawa_CG10810 and ATIshikawa_1G17260 and ATIshikawa_1G37180 and ATIshikawa_1G38110 and ATIshikawa_1G47890 and ATIshikawa_1G51060 and ATIshikawa_2G20310 and ATIshikawa_2G45920 and ATIshikawa_4G13100 and ATIshikawa_4G20040 and ATIshikawa_5G62350 and AtCg00510 and AtCg00630 and AtCg01060) or (ATIshikawa_CG10660 and ATIshikawa_CG10820 and ATIshikawa_1G17260 and ATIshikawa_1G37180 and ATIshikawa_1G38110 and ATIshikawa_1G47890 and ATIshikawa_1G51060 and ATIshikawa_2G20310 and ATIshikawa_2G45920 and ATIshikawa_4G13100 and ATIshikawa_4G20040 and ATIshikawa_5G62350 and AtCg00510 and AtCg00630 and AtCg01060) or (ATIshikawa_CG10530 and ATIshikawa_CG10950 and ATIshikawa_1G17260 and ATIshikawa_1G37180 and ATIshikawa_1G38110 and ATIshikawa_1G47890 and ATIshikawa_1G51060 and ATIshikawa_2G20310 and ATIshikawa_2G45920 and ATIshikawa_4G13100 and ATIshikawa_4G20040 and ATIshikawa_5G62350 and AtCg00510 and AtCg00630 and AtCg01060) or (ATIshikawa_CG10460 and ATIshikawa_CG10950 and ATIshikawa_1G17260 and ATIshikawa_1G37180 and ATIshikawa_1G38110 and ATIshikawa_1G47890 and ATIshikawa_1G51060 and ATIshikawa_2G20310 and ATIshikawa_2G45920 and ATIshikawa_4G13100 and ATIshikawa_4G20040 and ATIshikawa_5G62350 and AtCg00510 and AtCg00630 and AtCg01060) or (ATIshikawa_CG10320 and ATIshikawa_CG11060 and ATIshikawa_1G17260 and ATIshikawa_1G37180 and ATIshikawa_1G38110 and ATIshikawa_1G47890 and ATIshikawa_1G51060 and ATIshikawa_2G20310 and ATIshikawa_2G45920 and ATIshikawa_4G13100 and ATIshikawa_4G20040 and ATIshikawa_5G62350 and AtCg00510 and AtCg00630 and AtCg01060) or (ATIshikawa_CG10540 and ATIshikawa_CG10810 and ATIshikawa_1G17260 and ATIshikawa_1G37180 and ATIshikawa_1G38110 and ATIshikawa_1G47890 and ATIshikawa_1G51060 and ATIshikawa_2G20310 and ATIshikawa_2G45920 and ATIshikawa_4G13100 and ATIshikawa_4G20040 and ATIshikawa_5G62350 and AtCg00510 and AtCg00630 and AtCg01060) or (ATIshikawa_CG10530 and ATIshikawa_CG10820 and ATIshikawa_1G17260 and ATIshikawa_1G37180 and ATIshikawa_1G38110 and ATIshikawa_1G47890 and ATIshikawa_1G51060 and ATIshikawa_2G20310 and ATIshikawa_2G45920 and ATIshikawa_4G13100 and ATIshikawa_4G20040 and ATIshikawa_5G62350 and AtCg00510 and AtCg00630 and AtCg01060) or (ATIshikawa_CG10660 and ATIshikawa_CG10670 and ATIshikawa_1G17260 and ATIshikawa_1G37180 and ATIshikawa_1G38110 and ATIshikawa_1G47890 and ATIshikawa_1G51060 and ATIshikawa_2G20310 and ATIshikawa_2G45920 and ATIshikawa_4G13100 and ATIshikawa_4G20040 and ATIshikawa_5G62350 and AtCg00510 and AtCg00630 and AtCg01060) or (ATIshikawa_CG10470 and ATIshikawa_CG10810 and ATIshikawa_1G17260 and ATIshikawa_1G37180 and ATIshikawa_1G38110 and ATIshikawa_1G47890 and ATIshikawa_1G51060 and ATIshikawa_2G20310 and ATIshikawa_2G45920 and ATIshikawa_4G13100 and ATIshikawa_4G20040 and ATIshikawa_5G62350 and AtCg00510 and AtCg00630 and AtCg01060) or (ATIshikawa_CG10460 and ATIshikawa_CG10820 and ATIshikawa_1G17260 and ATIshikawa_1G37180 and ATIshikawa_1G38110 and ATIshikawa_1G47890 and ATIshikawa_1G51060 and ATIshikawa_2G20310 and ATIshikawa_2G45920 and ATIshikawa_4G13100 and ATIshikawa_4G20040 and ATIshikawa_5G62350 and AtCg00510 and AtCg00630 and AtCg01060) or (ATIshikawa_CG10320 and ATIshikawa_CG10950 and ATIshikawa_1G17260 and ATIshikawa_1G37180 and ATIshikawa_1G38110 and ATIshikawa_1G47890 and ATIshikawa_1G51060 and ATIshikawa_2G20310 and ATIshikawa_2G45920 and ATIshikawa_4G13100 and ATIshikawa_4G20040 and ATIshikawa_5G62350 and AtCg00510 and AtCg00630 and AtCg01060) or (ATIshikawa_CG10540 and ATIshikawa_CG10660 and ATIshikawa_1G17260 and ATIshikawa_1G37180 and ATIshikawa_1G38110 and ATIshikawa_1G47890 and ATIshikawa_1G51060 and ATIshikawa_2G20310 and ATIshikawa_2G45920 and ATIshikawa_4G13100 and ATIshikawa_4G20040 and ATIshikawa_5G62350 and AtCg00510 and AtCg00630 and AtCg01060) or (ATIshikawa_CG10530 and ATIshikawa_CG10670 and ATIshikawa_1G17260 and ATIshikawa_1G37180 and ATIshikawa_1G38110 and ATIshikawa_1G47890 and ATIshikawa_1G51060 and ATIshikawa_2G20310 and ATIshikawa_2G45920 and ATIshikawa_4G13100 and ATIshikawa_4G20040 and ATIshikawa_5G62350 and AtCg00510 and AtCg00630 and AtCg01060) or (ATIshikawa_CG10320 and ATIshikawa_CG10820 and ATIshikawa_1G17260 and ATIshikawa_1G37180 and ATIshikawa_1G38110 and ATIshikawa_1G47890 and ATIshikawa_1G51060 and ATIshikawa_2G20310 and ATIshikawa_2G45920 and ATIshikawa_4G13100 and ATIshikawa_4G20040 and ATIshikawa_5G62350 and AtCg00510 and AtCg00630 and AtCg01060) or (ATIshikawa_CG10470 and ATIshikawa_CG10660 and ATIshikawa_1G17260 and ATIshikawa_1G37180 and ATIshikawa_1G38110 and ATIshikawa_1G47890 and ATIshikawa_1G51060 and ATIshikawa_2G20310 and ATIshikawa_2G45920 and ATIshikawa_4G13100 and ATIshikawa_4G20040 and ATIshikawa_5G62350 and AtCg00510 and AtCg00630 and AtCg01060) or (ATIshikawa_CG10460 and ATIshikawa_CG10670 and ATIshikawa_1G17260 and ATIshikawa_1G37180 and ATIshikawa_1G38110 and ATIshikawa_1G47890 and ATIshikawa_1G51060 and ATIshikawa_2G20310 and ATIshikawa_2G45920 and ATIshikawa_4G13100 and ATIshikawa_4G20040 and ATIshikawa_5G62350 and AtCg00510 and AtCg00630 and AtCg01060) or (ATIshikawa_CG10320 and ATIshikawa_CG10810 and ATIshikawa_1G17260 and ATIshikawa_1G37180 and ATIshikawa_1G38110 and ATIshikawa_1G47890 and ATIshikawa_1G51060 and ATIshikawa_2G20310 and ATIshikawa_2G45920 and ATIshikawa_4G13100 and ATIshikawa_4G20040 and ATIshikawa_5G62350 and AtCg00510 and AtCg00630 and AtCg01060) or (ATIshikawa_CG10530 and ATIshikawa_CG10540 and ATIshikawa_1G17260 and ATIshikawa_1G37180 and ATIshikawa_1G38110 and ATIshikawa_1G47890 and ATIshikawa_1G51060 and ATIshikawa_2G20310 and ATIshikawa_2G45920 and ATIshikawa_4G13100 and ATIshikawa_4G20040 and ATIshikawa_5G62350 and AtCg00510 and AtCg00630 and AtCg01060) or (ATIshikawa_CG10470 and ATIshikawa_CG10530 and ATIshikawa_1G17260 and ATIshikawa_1G37180 and ATIshikawa_1G38110 and ATIshikawa_1G47890 and ATIshikawa_1G51060 and ATIshikawa_2G20310 and ATIshikawa_2G45920 and ATIshikawa_4G13100 and ATIshikawa_4G20040 and ATIshikawa_5G62350 and AtCg00510 and AtCg00630 and AtCg01060) or (ATIshikawa_CG10460 and ATIshikawa_CG10540 and ATIshikawa_1G17260 and ATIshikawa_1G37180 and ATIshikawa_1G38110 and ATIshikawa_1G47890 and ATIshikawa_1G51060 and ATIshikawa_2G20310 and ATIshikawa_2G45920 and ATIshikawa_4G13100 and ATIshikawa_4G20040 and ATIshikawa_5G62350 and AtCg00510 and AtCg00630 and AtCg01060) or (ATIshikawa_CG10320 and ATIshikawa_CG10670 and ATIshikawa_1G17260 and ATIshikawa_1G37180 and ATIshikawa_1G38110 and ATIshikawa_1G47890 and ATIshikawa_1G51060 and ATIshikawa_2G20310 and ATIshikawa_2G45920 and ATIshikawa_4G13100 and ATIshikawa_4G20040 and ATIshikawa_5G62350 and AtCg00510 and AtCg00630 and AtCg01060) or (ATIshikawa_CG10320 and ATIshikawa_CG10660 and ATIshikawa_1G17260 and ATIshikawa_1G37180 and ATIshikawa_1G38110 and ATIshikawa_1G47890 and ATIshikawa_1G51060 and ATIshikawa_2G20310 and ATIshikawa_2G45920 and ATIshikawa_4G13100 and ATIshikawa_4G20040 and ATIshikawa_5G62350 and AtCg00510 and AtCg00630 and AtCg01060) or (ATIshikawa_CG10460 and ATIshikawa_CG10470 and ATIshikawa_1G17260 and ATIshikawa_1G37180 and ATIshikawa_1G38110 and ATIshikawa_1G47890 and ATIshikawa_1G51060 and ATIshikawa_2G20310 and ATIshikawa_2G45920 and ATIshikawa_4G13100 and ATIshikawa_4G20040 and ATIshikawa_5G62350 and AtCg00510 and AtCg00630 and AtCg01060) or (ATIshikawa_CG10320 and ATIshikawa_CG10540 and ATIshikawa_1G17260 and ATIshikawa_1G37180 and ATIshikawa_1G38110 and ATIshikawa_1G47890 and ATIshikawa_1G51060 and ATIshikawa_2G20310 and ATIshikawa_2G45920 and ATIshikawa_4G13100 and ATIshikawa_4G20040 and ATIshikawa_5G62350 and AtCg00510 and AtCg00630 and AtCg01060) or (ATIshikawa_CG10320 and ATIshikawa_CG10530 and ATIshikawa_1G17260 and ATIshikawa_1G37180 and ATIshikawa_1G38110 and ATIshikawa_1G47890 and ATIshikawa_1G51060 and ATIshikawa_2G20310 and ATIshikawa_2G45920 and ATIshikawa_4G13100 and ATIshikawa_4G20040 and ATIshikawa_5G62350 and AtCg00510 and AtCg00630 and AtCg01060) or (ATIshikawa_CG10320 and ATIshikawa_CG10470 and ATIshikawa_1G17260 and ATIshikawa_1G37180 and ATIshikawa_1G38110 and ATIshikawa_1G47890 and ATIshikawa_1G51060 and ATIshikawa_2G20310 and ATIshikawa_2G45920 and ATIshikawa_4G13100 and ATIshikawa_4G20040 and ATIshikawa_5G62350 and AtCg00510 and AtCg00630 and AtCg01060) or (ATIshikawa_CG10320 and ATIshikawa_CG10460 and ATIshikawa_1G17260 and ATIshikawa_1G37180 and ATIshikawa_1G38110 and ATIshikawa_1G47890 and ATIshikawa_1G51060 and ATIshikawa_2G20310 and ATIshikawa_2G45920 and ATIshikawa_4G13100 and ATIshikawa_4G20040 and ATIshikawa_5G62350 and AtCg00510 and AtCg00630 and AtCg01060) or (ATIshikawa_CG10810 and ATIshikawa_CG11060 and ATIshikawa_1G12090 and ATIshikawa_1G17260 and ATIshikawa_1G37180 and ATIshikawa_1G38110 and ATIshikawa_1G47890 and ATIshikawa_1G51060 and ATIshikawa_2G45920 and ATIshikawa_4G20040 and ATIshikawa_4G36410 and ATIshikawa_5G62350 and AtCg00510 and AtCg00630 and AtCg01060) or (ATIshikawa_CG10810 and ATIshikawa_CG10950 and ATIshikawa_1G12090 and ATIshikawa_1G17260 and ATIshikawa_1G37180 and ATIshikawa_1G38110 and ATIshikawa_1G47890 and ATIshikawa_1G51060 and ATIshikawa_2G45920 and ATIshikawa_4G20040 and ATIshikawa_4G36410 and ATIshikawa_5G62350 and AtCg00510 and AtCg00630 and AtCg01060) or (ATIshikawa_CG10660 and ATIshikawa_CG11060 and ATIshikawa_1G12090 and ATIshikawa_1G17260 and ATIshikawa_1G37180 and ATIshikawa_1G38110 and ATIshikawa_1G47890 and ATIshikawa_1G51060 and ATIshikawa_2G45920 and ATIshikawa_4G20040 and ATIshikawa_4G36410 and ATIshikawa_5G62350 and AtCg00510 and AtCg00630 and AtCg01060) or (ATIshikawa_CG10810 and ATIshikawa_CG10820 and ATIshikawa_1G12090 and ATIshikawa_1G17260 and ATIshikawa_1G37180 and ATIshikawa_1G38110 and ATIshikawa_1G47890 and ATIshikawa_1G51060 and ATIshikawa_2G45920 and ATIshikawa_4G20040 and ATIshikawa_4G36410 and ATIshikawa_5G62350 and AtCg00510 and AtCg00630 and AtCg01060) or (ATIshikawa_CG10660 and ATIshikawa_CG10950 and ATIshikawa_1G12090 and ATIshikawa_1G17260 and ATIshikawa_1G37180 and ATIshikawa_1G38110 and ATIshikawa_1G47890 and ATIshikawa_1G51060 and ATIshikawa_2G45920 and ATIshikawa_4G20040 and ATIshikawa_4G36410 and ATIshikawa_5G62350 and AtCg00510 and AtCg00630 and AtCg01060) or (ATIshikawa_CG10530 and ATIshikawa_CG11060 and ATIshikawa_1G12090 and ATIshikawa_1G17260 and ATIshikawa_1G37180 and ATIshikawa_1G38110 and ATIshikawa_1G47890 and ATIshikawa_1G51060 and ATIshikawa_2G45920 and ATIshikawa_4G20040 and ATIshikawa_4G36410 and ATIshikawa_5G62350 and AtCg00510 and AtCg00630 and AtCg01060) or (ATIshikawa_CG10460 and ATIshikawa_CG11060 and ATIshikawa_1G12090 and ATIshikawa_1G17260 and ATIshikawa_1G37180 and ATIshikawa_1G38110 and ATIshikawa_1G47890 and ATIshikawa_1G51060 and ATIshikawa_2G45920 and ATIshikawa_4G20040 and ATIshikawa_4G36410 and ATIshikawa_5G62350 and AtCg00510 and AtCg00630 and AtCg01060) or (ATIshikawa_CG10670 and ATIshikawa_CG10810 and ATIshikawa_1G12090 and ATIshikawa_1G17260 and ATIshikawa_1G37180 and ATIshikawa_1G38110 and ATIshikawa_1G47890 and ATIshikawa_1G51060 and ATIshikawa_2G45920 and ATIshikawa_4G20040 and ATIshikawa_4G36410 and ATIshikawa_5G62350 and AtCg00510 and AtCg00630 and AtCg01060) or (ATIshikawa_CG10660 and ATIshikawa_CG10820 and ATIshikawa_1G12090 and ATIshikawa_1G17260 and ATIshikawa_1G37180 and ATIshikawa_1G38110 and ATIshikawa_1G47890 and ATIshikawa_1G51060 and ATIshikawa_2G45920 and ATIshikawa_4G20040 and ATIshikawa_4G36410 and ATIshikawa_5G62350 and AtCg00510 and AtCg00630 and AtCg01060) or (ATIshikawa_CG10530 and ATIshikawa_CG10950 and ATIshikawa_1G12090 and ATIshikawa_1G17260 and ATIshikawa_1G37180 and ATIshikawa_1G38110 and ATIshikawa_1G47890 and ATIshikawa_1G51060 and ATIshikawa_2G45920 and ATIshikawa_4G20040 and ATIshikawa_4G36410 and ATIshikawa_5G62350 and AtCg00510 and AtCg00630 and AtCg01060) or (ATIshikawa_CG10460 and ATIshikawa_CG10950 and ATIshikawa_1G12090 and ATIshikawa_1G17260 and ATIshikawa_1G37180 and ATIshikawa_1G38110 and ATIshikawa_1G47890 and ATIshikawa_1G51060 and ATIshikawa_2G45920 and ATIshikawa_4G20040 and ATIshikawa_4G36410 and ATIshikawa_5G62350 and AtCg00510 and AtCg00630 and AtCg01060) or (ATIshikawa_CG10320 and ATIshikawa_CG11060 and ATIshikawa_1G12090 and ATIshikawa_1G17260 and ATIshikawa_1G37180 and ATIshikawa_1G38110 and ATIshikawa_1G47890 and ATIshikawa_1G51060 and ATIshikawa_2G45920 and ATIshikawa_4G20040 and ATIshikawa_4G36410 and ATIshikawa_5G62350 and AtCg00510 and AtCg00630 and AtCg01060) or (ATIshikawa_CG10540 and ATIshikawa_CG10810 and ATIshikawa_1G12090 and ATIshikawa_1G17260 and ATIshikawa_1G37180 and ATIshikawa_1G38110 and ATIshikawa_1G47890 and ATIshikawa_1G51060 and ATIshikawa_2G45920 and ATIshikawa_4G20040 and ATIshikawa_4G36410 and ATIshikawa_5G62350 and AtCg00510 and AtCg00630 and AtCg01060) or (ATIshikawa_CG10530 and ATIshikawa_CG10820 and ATIshikawa_1G12090 and ATIshikawa_1G17260 and ATIshikawa_1G37180 and ATIshikawa_1G38110 and ATIshikawa_1G47890 and ATIshikawa_1G51060 and ATIshikawa_2G45920 and ATIshikawa_4G20040 and ATIshikawa_4G36410 and ATIshikawa_5G62350 and AtCg00510 and AtCg00630 and AtCg01060) or (ATIshikawa_CG10660 and ATIshikawa_CG10670 and ATIshikawa_1G12090 and ATIshikawa_1G17260 and ATIshikawa_1G37180 and ATIshikawa_1G38110 and ATIshikawa_1G47890 and ATIshikawa_1G51060 and ATIshikawa_2G45920 and ATIshikawa_4G20040 and ATIshikawa_4G36410 and ATIshikawa_5G62350 and AtCg00510 and AtCg00630 and AtCg01060) or (ATIshikawa_CG10470 and ATIshikawa_CG10810 and ATIshikawa_1G12090 and ATIshikawa_1G17260 and ATIshikawa_1G37180 and ATIshikawa_1G38110 and ATIshikawa_1G47890 and ATIshikawa_1G51060 and ATIshikawa_2G45920 and ATIshikawa_4G20040 and ATIshikawa_4G36410 and ATIshikawa_5G62350 and AtCg00510 and AtCg00630 and AtCg01060) or (ATIshikawa_CG10460 and ATIshikawa_CG10820 and ATIshikawa_1G12090 and ATIshikawa_1G17260 and ATIshikawa_1G37180 and ATIshikawa_1G38110 and ATIshikawa_1G47890 and ATIshikawa_1G51060 and ATIshikawa_2G45920 and ATIshikawa_4G20040 and ATIshikawa_4G36410 and ATIshikawa_5G62350 and AtCg00510 and AtCg00630 and AtCg01060) or (ATIshikawa_CG10320 and ATIshikawa_CG10950 and ATIshikawa_1G12090 and ATIshikawa_1G17260 and ATIshikawa_1G37180 and ATIshikawa_1G38110 and ATIshikawa_1G47890 and ATIshikawa_1G51060 and ATIshikawa_2G45920 and ATIshikawa_4G20040 and ATIshikawa_4G36410 and ATIshikawa_5G62350 and AtCg00510 and AtCg00630 and AtCg01060) or (ATIshikawa_CG10540 and ATIshikawa_CG10660 and ATIshikawa_1G12090 and ATIshikawa_1G17260 and ATIshikawa_1G37180 and ATIshikawa_1G38110 and ATIshikawa_1G47890 and